# Degradation of aromatic compounds - Maribacter sp. MJ134
KEGG pathway mare01220
Organism: Maribacter sp. MJ134 (Prokaryotes > Bacteria > Bacteroidota > Maribacter)
Derived from the reference map by orthology, which does not show that the pathway is active here.
Only part of this genome's gene assignments is listed here.
Class: Pathway map

[Reactions]
- trans-Cinnamate => cis-3-(3-Carboxyethenyl)-3,5-cyclohexadiene-1,2-diol. trans-Cinnamate + Oxygen + NADH + H+ <=> cis-3-(3-Carboxyethenyl)-3,5-cyclohexadiene-1,2-diol + NAD+ (R06783, EC 1.14.12.19). Catalysed by 3-phenylpropionate/trans-cinnamate dioxygenase ferredoxin reductase component: EJ994_03095.
- Phenylpropanoate => cis-3-(Carboxy-ethyl)-3,5-cyclo-hexadiene-1,2-diol. Phenylpropanoate + Oxygen + NADH + H+ <=> cis-3-(Carboxy-ethyl)-3,5-cyclo-hexadiene-1,2-diol + NAD+ (R06782, EC 1.14.12.19). Catalysed by 3-phenylpropionate/trans-cinnamate dioxygenase ferredoxin reductase component: EJ994_03095.
